A KEGG organism pathway
Organism: Serratia inhibens (Prokaryotes > Bacteria > Enterobacteria > Serratia) (part 3 of 3)
The steps and any description are KEGG's general ones. This genome's genes are matched to them by orthology.

Further reactions
  Phosphatidylethanolamine <=> 1,2-Diacyl-sn-glycerol. Phosphatidylethanolamine + H2O <=> 1,2-Diacyl-sn-glycerol + Ethanolamine phosphate (R02052, EC 3.1.4.3). Catalysed by phospholipase C: plcN_2.
  ADP <=> ATP. ATP + NDP <=> ADP + Nucleoside triphosphate (R00331, EC 2.7.4.6). Catalysed by nucleoside-diphosphate kinase: ndk (Q5A_019110).
  L-Glutamate 5-semialdehyde <=> L-Glutamyl 5-phosphate. L-Glutamate 5-semialdehyde + Orthophosphate + NADP+ <=> L-Glutamyl 5-phosphate + NADPH + H+ (R03313, EC 1.2.1.41). Catalysed by glutamate-5-semialdehyde dehydrogenase: proA (Q5A_004380).
  N-Acetyl-L-glutamate 5-semialdehyde <=> N-Acetyl-L-glutamate 5-phosphate. N-Acetyl-L-glutamate 5-semialdehyde + Orthophosphate + NADP+ <=> N-Acetyl-L-glutamate 5-phosphate + NADPH + H+ (R03443, EC 1.2.1.38). Catalysed by N-acetyl-gamma-glutamyl-phosphate reductase: argC (Q5A_024825).
  L-Ornithine <=> Putrescine. L-Ornithine <=> Putrescine + CO2 (R00670, EC 4.1.1.17). Catalysed by ornithine decarboxylase: speC (Q5A_021380).
  S-Adenosylmethioninamine + Putrescine <=> Spermidine. S-Adenosylmethioninamine + Putrescine <=> 5'-Methylthioadenosine + Spermidine (R01920, EC 2.5.1.16). Catalysed by spermidine synthase: speE_2 (Q5A_021195).
  sn-Glycerol 3-phosphate <=> Glycerone phosphate. sn-Glycerol 3-phosphate + NAD+ <=> Glycerone phosphate + NADH + H+ (R00842, EC 1.1.1.94). Catalysed by glycerol-3-phosphate dehydrogenase (NAD(P)+): gpsA (Q5A_025015).
  sn-Glycerol 3-phosphate <=> Glycerone phosphate. sn-Glycerol 3-phosphate + NADP+ <=> Glycerone phosphate + NADPH + H+ (R00844, EC 1.1.1.94). Catalysed by glycerol-3-phosphate dehydrogenase (NAD(P)+): gpsA.
  sn-Glycerol 3-phosphate <=> Glycerone phosphate. sn-Glycerol 3-phosphate + FAD <=> Glycerone phosphate + FADH2 (R00848, EC 1.1.5.3). Catalysed by glycerol-3-phosphate dehydrogenase: glpA (Q5A_000895), glpD (Q5A_024165); glycerol-3-phosphate dehydrogenase subunit B: glpB (Q5A_000900); glycerol-3-phosphate dehydrogenase subunit C: glpC (Q5A_000905).
  sn-Glycerol 3-phosphate <=> 1-Acyl-sn-glycerol 3-phosphate. sn-Glycerol 3-phosphate + Acyl-CoA <=> 1-Acyl-sn-glycerol 3-phosphate + CoA (R00851, EC 2.3.1.15). Catalysed by glycerol-3-phosphate O-acyltransferase: plsB (Q5A_023275).
  sn-Glycerol 3-phosphate <=> 1-Acyl-sn-glycerol 3-phosphate. Acyl phosphate + sn-Glycerol 3-phosphate <=> 1-Acyl-sn-glycerol 3-phosphate + Orthophosphate (R12241, EC 2.3.1.275). Catalysed by acyl phosphate:glycerol-3-phosphate acyltransferase: plsY (Q5A_022385).
  D-Ribulose 5-phosphate <=> D-Xylulose 5-phosphate (R01529, EC 5.1.3.1). Catalysed by ribulose-phosphate 3-epimerase: rpe (Q5A_023955).
  2-Polyprenyl-6-methoxyphenol <=> 2-Polyprenyl-6-methoxy-1,4-benzoquinone. 2-Polyprenyl-6-methoxyphenol + Oxygen <=> 2-Polyprenyl-6-methoxy-1,4-benzoquinone + H2O (R08773, EC 1.14.13.-). Catalysed by 2-octaprenyl-6-methoxyphenol hydroxylase: ubiH.
  2-Polyprenyl-6-methoxy-1,4-benzoquinone <=> 2-Polyprenyl-3-methyl-6-methoxy-1,4-benzoquinone. 2-Polyprenyl-6-methoxy-1,4-benzoquinone + S-Adenosyl-L-methionine <=> 2-Polyprenyl-3-methyl-6-methoxy-1,4-benzoquinone + S-Adenosyl-L-homocysteine (R08774). Catalysed by demethylmenaquinone methyltransferase / 2-methoxy-6-polyprenyl-1,4-benzoquinol methylase: ubiE_1.
  2-Polyprenyl-3-methyl-6-methoxy-1,4-benzoquinone <=> 2-Polyprenyl-3-methyl-5-hydroxy-6-methoxy-1,4-benzoquinone. 2-Polyprenyl-3-methyl-6-methoxy-1,4-benzoquinone + Reduced acceptor + Oxygen <=> 2-Polyprenyl-3-methyl-5-hydroxy-6-methoxy-1,4-benzoquinone + Acceptor + H2O (R08775, EC 1.14.13.-). Catalysed by 3-demethoxyubiquinol 3-hydroxylase: ubiF_1.
  D-Fructose 6-phosphate <=> D-Fructose 1,6-bisphosphate. ATP + D-Fructose 6-phosphate <=> ADP + D-Fructose 1,6-bisphosphate (R00756, EC 2.7.1.11). Catalysed by 6-phosphofructokinase 1: pfkA_1 (Q5A_011600), pfkA_2 (Q5A_024970).
  D-Fructose 1,6-bisphosphate <=> Glycerone phosphate + D-Glyceraldehyde 3-phosphate (R01068, EC 4.1.2.13). Catalysed by fructose-bisphosphate aldolase, class II: fbaA_1 (Q5A_004705), fbaA_2 (Q5A_011585), fbaA_3 (Q5A_020925); fructose-bisphosphate aldolase, class I: fbaB (Q5A_018905).
  D-Glyceraldehyde 3-phosphate <=> Glycerone phosphate (R01015, EC 5.3.1.1). Catalysed by triosephosphate isomerase (TIM): tpiA (Q5A_024955).
  D-Glyceraldehyde 3-phosphate <=> 3-Phospho-D-glyceroyl phosphate. D-Glyceraldehyde 3-phosphate + Orthophosphate + NAD+ <=> 3-Phospho-D-glyceroyl phosphate + NADH + H+ (R01061, EC 1.2.1.12). Catalysed by glyceraldehyde 3-phosphate dehydrogenase (phosphorylating): gapA (Q5A_014235), gap1 (Q5A_016300).
  D-Glyceraldehyde 3-phosphate + D-Fructose 6-phosphate <=> D-Erythrose 4-phosphate + D-Xylulose 5-phosphate. D-Fructose 6-phosphate + D-Glyceraldehyde 3-phosphate <=> D-Erythrose 4-phosphate + D-Xylulose 5-phosphate (R01067, EC 2.2.1.1). Catalysed by transketolase: tktA_1 (Q5A_018400), tktA_2 (Q5A_020955).
  D-Glyceraldehyde 3-phosphate + Sedoheptulose 7-phosphate <=> D-Xylulose 5-phosphate + D-Ribose 5-phosphate. Sedoheptulose 7-phosphate + D-Glyceraldehyde 3-phosphate <=> D-Ribose 5-phosphate + D-Xylulose 5-phosphate (R01641, EC 2.2.1.1). Catalysed by transketolase: tktA_1, tktA_2.
  D-Ribose 5-phosphate <=> 5-Phospho-alpha-D-ribose 1-diphosphate. ATP + D-Ribose 5-phosphate <=> AMP + 5-Phospho-alpha-D-ribose 1-diphosphate (R01049, EC 2.7.6.1). Catalysed by ribose-phosphate pyrophosphokinase: prs (Q5A_009965).
  D-Ribose 5-phosphate <=> D-Ribulose 5-phosphate (R01056, EC 5.3.1.6). Catalysed by ribose 5-phosphate isomerase A: rpiA (Q5A_020835).
  D-Glyceraldehyde 3-phosphate + Sedoheptulose 7-phosphate <=> D-Erythrose 4-phosphate + D-Fructose 6-phosphate. Sedoheptulose 7-phosphate + D-Glyceraldehyde 3-phosphate <=> D-Erythrose 4-phosphate + D-Fructose 6-phosphate (R08575, EC 2.2.1.2). Catalysed by transaldolase: talB (Q5A_002955), tal (Q5A_018395).
  D-Fructose 6-phosphate <=> D-Fructose 1,6-bisphosphate. D-Fructose 1,6-bisphosphate + H2O <=> D-Fructose 6-phosphate + Orthophosphate (R00762, EC 3.1.3.11). Catalysed by fructose-1,6-bisphosphatase II: glpX (Q5A_024925); fructose-1,6-bisphosphatase I: fbp (Q5A_001875).
  2-Oxoadipate <=> Glutaryl-CoA. 2-Oxoadipate + CoA + NAD+ <=> Glutaryl-CoA + CO2 + NADH + H+ (R01933, EC 1.2.1.-). Catalysed by dihydrolipoyl dehydrogenase: lpd_1, lpdA, lpd_2; 2-oxoglutarate dehydrogenase E2 component (dihydrolipoamide succinyltransferase): sucB.
  Indole <=> L-Tryptophan. L-Serine + Indole <=> L-Tryptophan + H2O (R00674, EC 4.2.1.20). Catalysed by tryptophan synthase alpha chain: trpA; tryptophan synthase beta chain: trpB.
  S-Adenosyl-L-methionine <=> S-Adenosylmethioninamine. S-Adenosyl-L-methionine + H+ <=> S-Adenosylmethioninamine + CO2 (R00178, EC 4.1.1.50). Catalysed by S-adenosylmethionine decarboxylase: speD (Q5A_021200).
  Shikimate <=> 3-Dehydroshikimate. Shikimate + PQQ <=> 3-Dehydroshikimate + PQQH2 (R02415, EC 1.1.5.8). Catalysed by quinate dehydrogenase (quinone): quiA (Q5A_012575).
  Urea <=> Urea-1-carboxylate. ATP + Urea + HCO3- <=> ADP + Orthophosphate + Urea-1-carboxylate (R00774, EC 6.3.4.6). Catalysed by urea/guanidine carboxylase: accA1 (Q5A_007115).
  Urea-1-carboxylate <=> CO2. Urea-1-carboxylate + H2O <=> 2 CO2 + 2 Ammonia (R00005, EC 3.5.1.54). Catalysed by allophanate hydrolase: atzF (Q5A_007110).
  L-Arginine <=> Agmatine. L-Arginine <=> Agmatine + CO2 (R00566, EC 4.1.1.19). Catalysed by arginine decarboxylase: speA (Q5A_021050).
  Agmatine <=> Putrescine. Agmatine + H2O <=> Putrescine + Urea (R01157, EC 3.5.3.11). Catalysed by agmatinase: speB (Q5A_021040).
  Prephenate <=> 3-(4-Hydroxyphenyl)pyruvate. Prephenate + NAD+ <=> 3-(4-Hydroxyphenyl)pyruvate + CO2 + NADH + H+ (R01728, EC 1.3.1.12). Catalysed by chorismate mutase / prephenate dehydrogenase: tyrA.
  Isocitrate <=> Oxalosuccinate. Isocitrate + NADP+ <=> Oxalosuccinate + NADPH + H+ (R01899, EC 1.1.1.42). Catalysed by isocitrate dehydrogenase: icd_1 (Q5A_010160).
  Oxalosuccinate <=> 2-Oxoglutarate. Oxalosuccinate <=> 2-Oxoglutarate + CO2 (R00268, EC 1.1.1.42). Catalysed by isocitrate dehydrogenase: icd_1.
  (S)-Malate <=> Oxaloacetate. (S)-Malate + Quinone <=> Oxaloacetate + Hydroquinone (R00361, EC 1.1.5.4). Catalysed by malate dehydrogenase (quinone): mqo (Q5A_007615).
  (S)-Malate <=> Fumarate. (S)-Malate <=> Fumarate + H2O (R01082, EC 4.2.1.2). Catalysed by fumarate hydratase, class I: fumA (Q5A_021270); fumarate hydratase, class II: fumC (Q5A_011680).
  D-Glucose 1-phosphate <=> alpha-D-Glucose 6-phosphate (R00959, EC 5.4.2.2). Catalysed by phosphoglucomutase: pgm (Q5A_006230).
  alpha-D-Glucose 6-phosphate <=> beta-D-Glucose 6-phosphate (R02739, EC 5.1.3.15, 5.3.1.9). Catalysed by glucose-6-phosphate 1-epimerase: yeaD (Q5A_014240); glucose-6-phosphate isomerase: pgi (Q5A_023335).
  beta-D-Glucose 6-phosphate <=> D-Glucono-1,5-lactone 6-phosphate. beta-D-Glucose 6-phosphate + NADP+ <=> D-Glucono-1,5-lactone 6-phosphate + NADPH + H+ (R02736, EC 1.1.1.363, 1.1.1.49). Catalysed by glucose-6-phosphate 1-dehydrogenase: zwf (Q5A_014455).
  D-Glucono-1,5-lactone 6-phosphate <=> 6-Phospho-D-gluconate. D-Glucono-1,5-lactone 6-phosphate + H2O <=> 6-Phospho-D-gluconate (R02035, EC 3.1.1.31). Catalysed by 6-phosphogluconolactonase: pgl_1 (Q5A_006570), pgl_2 (Q5A_022795).
  6-Phospho-D-gluconate <=> D-Ribulose 5-phosphate. 6-Phospho-D-gluconate + NADP+ <=> D-Ribulose 5-phosphate + CO2 + NADPH + H+ (R01528, EC 1.1.1.44). Catalysed by 6-phosphogluconate dehydrogenase: gnd (Q5A_008000).
  6-Phospho-D-gluconate <=> D-Ribulose 5-phosphate. 6-Phospho-D-gluconate + NAD+ <=> D-Ribulose 5-phosphate + CO2 + NADH + H+ (R10221, EC 1.1.1.343). Catalysed by 6-phosphogluconate dehydrogenase: gnd.
  beta-D-Glucose 6-phosphate <=> D-Glucono-1,5-lactone 6-phosphate. beta-D-Glucose 6-phosphate + NAD+ <=> D-Glucono-1,5-lactone 6-phosphate + NADH + H+ (R10907, EC 1.1.1.363). Catalysed by glucose-6-phosphate 1-dehydrogenase: zwf.
  alpha-D-Glucose 6-phosphate <=> beta-D-Fructose 6-phosphate (R02740, EC 5.3.1.9). Catalysed by glucose-6-phosphate isomerase: pgi.
  alpha-D-Glucose 6-phosphate <=> D-Fructose 6-phosphate (R13199, EC 5.3.1.9). Catalysed by glucose-6-phosphate isomerase: pgi.
  D-Glucose 1-phosphate <=> D-Glucose 6-phosphate (R08639, EC 5.4.2.2). Catalysed by phosphoglucomutase: pgm.
  D-Glucose 6-phosphate <=> D-Glucose. ATP + D-Glucose <=> ADP + D-Glucose 6-phosphate (R00299, EC 2.7.1.2). Catalysed by glucokinase: glk (Q5A_018010).
  D-Glucono-1,5-lactone <=> D-Gluconic acid. D-Glucono-1,5-lactone + H2O <=> D-Gluconic acid (R01519, EC 3.1.1.17). Catalysed by gluconolactonase: gnl (Q5A_020875).
  D-Gluconic acid <=> 6-Phospho-D-gluconate. ATP + D-Gluconic acid <=> ADP + 6-Phospho-D-gluconate (R01737, EC 2.7.1.12). Catalysed by gluconokinase: gntK_1 (Q5A_023400), gntK_2 (Q5A_024215).
  D-Glucose <=> D-Glucono-1,5-lactone. D-Glucose + Ubiquinone <=> D-Glucono-1,5-lactone + Ubiquinol (R06620, EC 1.1.5.2). Catalysed by quinoprotein glucose dehydrogenase: gcd (Q5A_016125).
  D-Glucose 6-phosphate <=> D-Fructose 6-phosphate (R00771, EC 5.3.1.9). Catalysed by glucose-6-phosphate isomerase: pgi.
  1D-myo-Inositol 3-phosphate <=> myo-Inositol. 1D-myo-Inositol 3-phosphate + H2O <=> myo-Inositol + Orthophosphate (R01187, EC 3.1.3.25). Catalysed by myo-inositol-1(or 4)-monophosphatase: suhB_1 (Q5A_016295), suhB_2 (Q5A_019195).
  myo-Inositol <=> 2,4,6/3,5-Pentahydroxycyclohexanone. myo-Inositol + NAD+ <=> 2,4,6/3,5-Pentahydroxycyclohexanone + NADH + H+ (R01183, EC 1.1.1.18). Catalysed by myo-inositol 2-dehydrogenase / D-chiro-inositol 1-dehydrogenase: iolX_1 (Q5A_012440), idhA (Q5A_016175), iolG (Q5A_024260).
  Starch <=> D-Glucose 1-phosphate. Starch + Orthophosphate <=> Amylose + D-Glucose 1-phosphate (R02111, EC 2.4.1.1). Catalysed by glycogen phosphorylase: malP_4 (Q5A_024110), malP_5 (Q5A_024170); 4-alpha-glucanotransferase: malQ (Q5A_024105).
  Starch <=> Maltose + Dextrin. Starch <=> Dextrin + Maltose (R02112, EC 3.2.1.1). Catalysed by alpha-amylase: malS (Q5A_000080), Q5A_006975.
  Maltodextrin <=> Maltose. Maltodextrin + H2O <=> Maltose (R11262, EC 3.2.1.1). Catalysed by alpha-amylase: malS, Q5A_006975.
  L-Homoserine <=> O-Succinyl-L-homoserine. Succinyl-CoA + L-Homoserine <=> CoA + O-Succinyl-L-homoserine (R01777, EC 2.3.1.46). Catalysed by homoserine O-succinyltransferase/O-acetyltransferase: metA (Q5A_023435).
  O-Succinyl-L-homoserine <=> Succinate + L-Cystathionine. O-Succinyl-L-homoserine + L-Cysteine <=> L-Cystathionine + Succinate (R03260, EC 2.5.1.48). Catalysed by cystathionine gamma-synthase: metB (Q5A_024860).
  Succinate <=> Succinyl-CoA. ATP + Succinate + CoA <=> ADP + Orthophosphate + Succinyl-CoA (R00405, EC 6.2.1.5). Catalysed by succinyl-CoA synthetase alpha subunit: sucD (Q5A_006380); succinyl-CoA synthetase beta subunit: sucC (Q5A_006375).
  Succinate <=> Fumarate. Quinone + Succinate <=> Hydroquinone + Fumarate (R02164, EC 1.3.5.1). Catalysed by succinate dehydrogenase flavoprotein subunit: sdhA (Q5A_006355); succinate dehydrogenase iron-sulfur subunit: sdhB (Q5A_006360); succinate dehydrogenase cytochrome b subunit: sdhC (Q5A_006345); succinate dehydrogenase membrane anchor subunit: sdhD (Q5A_006350); succinate dehydrogenase flavoprotein subunit: frdA (Q5A_001635); succinate dehydrogenase iron-sulfur subunit: frdB (Q5A_001630); succinate dehydrogenase subunit C: frdC (Q5A_001625); succinate dehydrogenase subunit D: frdD (Q5A_001620).
  L-Threonine <=> Glycine. L-Threonine <=> Glycine + Acetaldehyde (R00751, EC 4.1.2.48). Catalysed by threonine aldolase: ltaE (Q5A_008285).
  L-Threonine <=> 2-Oxobutanoate. L-Threonine <=> 2-Oxobutanoate + Ammonia (R00996, EC 4.3.1.19). Catalysed by threonine dehydratase: tdcB_1, psdht, ilvA.
  Fe-coproporphyrin III <=> Coproporphyrin III. Fe-coproporphyrin III + 2 H+ <=> Coproporphyrin III + Fe2+ (R11329, EC 4.99.1.9). Catalysed by protoporphyrin/coproporphyrin ferrochelatase: hemH.
  Aminofructose 6-phosphate <=> Iminoerythrose 4-phosphate. Aminofructose 6-phosphate + D-Ribose 5-phosphate <=> Iminoerythrose 4-phosphate + Sedoheptulose 7-phosphate (R06590, EC 2.2.1.1). Catalysed by transketolase: tktA_1, tktA_2.
  AMP <=> ADP. ATP + AMP <=> 2 ADP (R00127, EC 2.7.4.3). Catalysed by adenylate kinase: adk (Q5A_005295).
  IMP <=> 1-(5'-Phosphoribosyl)-5-formamido-4-imidazolecarboxamide. IMP + H2O <=> 1-(5'-Phosphoribosyl)-5-formamido-4-imidazolecarboxamide (R01127, EC 3.5.4.10). Catalysed by phosphoribosylaminoimidazolecarboxamide formyltransferase / IMP cyclohydrolase: purH (Q5A_001400).
  IMP <=> Xanthosine 5'-phosphate. IMP + NAD+ + H2O <=> Xanthosine 5'-phosphate + NADH + H+ (R01130, EC 1.1.1.205). Catalysed by IMP dehydrogenase: guaB (Q5A_019025).
  Xanthosine 5'-phosphate <=> Xanthine. Xanthosine 5'-phosphate + Diphosphate <=> Xanthine + 5-Phospho-alpha-D-ribose 1-diphosphate (R02142, EC 2.4.2.22, 2.4.2.8). Catalysed by hypoxanthine phosphoribosyltransferase: hpt (Q5A_021180); xanthine phosphoribosyltransferase: gpt (Q5A_004360).
  Xanthosine 5'-phosphate <=> Xanthosine. Xanthosine 5'-phosphate + H2O <=> Xanthosine + Orthophosphate (R02719, EC 3.1.3.5). Catalysed by 5'-nucleotidase: nagD (Q5A_006140); 5'/3'-nucleotidase: surE (Q5A_003630); 5'-nucleotidase / UDP-sugar diphosphatase: mggB (Q5A_005320).
  Xanthosine <=> Xanthine. Xanthosine + Orthophosphate <=> Xanthine + alpha-D-Ribose 1-phosphate (R02297, EC 2.4.2.1). Catalysed by purine-nucleoside phosphorylase: xapA (Q5A_022185); purine-nucleoside phosphorylase: deoD (Q5A_002830); purine/pyrimidine-nucleoside phosphorylase: Q5A_004665.
  L-Asparagine <=> L-Aspartate. ATP + L-Aspartate + Ammonia <=> AMP + Diphosphate + L-Asparagine (R00483, EC 6.3.1.1). Catalysed by aspartate--ammonia ligase: asnA (Q5A_025430).
  L-Asparagine <=> L-Aspartate. L-Asparagine + H2O <=> L-Aspartate + Ammonia (R00485, EC 3.5.1.1). Catalysed by L-asparaginase: ansB_1 (Q5A_008470), ansB_2 (Q5A_012855), ansA (Q5A_014210); L-asparaginase / beta-aspartyl-peptidase: iaaA (Q5A_007685).
  Sulfate <=> Adenylyl sulfate. ATP + Sulfate <=> Diphosphate + Adenylyl sulfate (R00529, EC 2.7.7.4). Catalysed by sulfate adenylyltransferase subunit 1: cysN (Q5A_003595); sulfate adenylyltransferase subunit 2: cysD (Q5A_003590).
  L-Asparagine <=> L-Aspartate. ATP + L-Aspartate + L-Glutamine + H2O <=> AMP + Diphosphate + L-Asparagine + L-Glutamate (R00578, EC 6.3.5.4). Catalysed by asparagine synthase (glutamine-hydrolysing): asnB_1 (Q5A_006130).
  N-Acetylornithine <=> L-Ornithine. N-Acetylornithine + H2O <=> Acetate + L-Ornithine (R00669, EC 3.5.1.16). Catalysed by acetylornithine deacetylase: argE (Q5A_024830).
  Ethanol <=> Acetaldehyde. Ethanol + NADP+ <=> Acetaldehyde + NADPH + H+ (R00746, EC 1.1.1.2). Catalysed by alcohol dehydrogenase (NADP+): yahK (Q5A_023165).
  Ethanol <=> Acetaldehyde. Ethanol + NAD+ <=> Acetaldehyde + NADH + H+ (R00754, EC 1.1.1.1). Catalysed by S-(hydroxymethyl)glutathione dehydrogenase / alcohol dehydrogenase: frmA (Q5A_007725); acetaldehyde dehydrogenase / alcohol dehydrogenase: adhE (Q5A_014100); alcohol dehydrogenase, propanol-preferring: adhT_1 (Q5A_012535).
  5-Phosphoribosylamine <=> 5-Phospho-alpha-D-ribose 1-diphosphate. 5-Phosphoribosylamine + Diphosphate + L-Glutamate <=> L-Glutamine + 5-Phospho-alpha-D-ribose 1-diphosphate + H2O (R01072, EC 2.4.2.14). Catalysed by amidophosphoribosyltransferase: purF (Q5A_017610).
  L-Leucine <=> 4-Methyl-2-oxopentanoate. L-Leucine + 2-Oxoglutarate <=> 4-Methyl-2-oxopentanoate + L-Glutamate (R01090, EC 2.6.1.42). Catalysed by branched-chain amino acid aminotransferase: ilvE.
  Butanoyl-CoA <=> Crotonoyl-CoA. Butanoyl-CoA + NAD+ <=> Crotonoyl-CoA + NADH + H+ (R01171, EC 1.3.1.44). Catalysed by enoyl-[acyl-carrier protein] reductase / trans-2-enoyl-CoA reductase (NAD+): Q5A_009815.
  Phenyllactate <=> Phenylpyruvate. Phenyllactate + NAD+ <=> Phenylpyruvate + NADH + H+ (R01370, EC 1.1.1.237). Catalysed by hydroxycarboxylate dehydrogenase B: ybiC (Q5A_010085).
  Phenyllactate <=> Phenylpyruvate. Phenyllactate + NADP+ <=> Phenylpyruvate + NADPH + H+ (R01371, EC 1.1.1.237). Catalysed by hydroxycarboxylate dehydrogenase B: ybiC.
  alpha-D-Glucose <=> beta-D-Glucose (R01602, EC 5.1.3.3). Catalysed by aldose 1-epimerase: galM (Q5A_006510).
  beta-D-Glucose <=> beta-D-Glucose 6-phosphate. ATP + beta-D-Glucose <=> ADP + beta-D-Glucose 6-phosphate (R01600, EC 2.7.1.2). Catalysed by glucokinase: glk.
  Apo-[acyl-carrier protein] <=> Acyl-carrier protein. CoA + Apo-[acyl-carrier protein] <=> Adenosine 3',5'-bisphosphate + Acyl-carrier protein (R01625, EC 2.7.8.7). Catalysed by holo-[acyl-carrier protein] synthase: acpS (Q5A_019335); enterobactin synthetase component D / holo-[acyl-carrier protein] synthase: entD.
  alpha-D-Glucose <=> alpha-D-Glucose 6-phosphate. ATP + alpha-D-Glucose <=> ADP + alpha-D-Glucose 6-phosphate (R01786, EC 2.7.1.2). Catalysed by glucokinase: glk.
  (S)-3-Hydroxybutanoyl-CoA <=> Acetoacetyl-CoA. (S)-3-Hydroxybutanoyl-CoA + NAD+ <=> Acetoacetyl-CoA + NADH + H+ (R01975, EC 1.1.1.35). Catalysed by 3-hydroxyacyl-CoA dehydrogenase / enoyl-CoA hydratase / 3-hydroxybutyryl-CoA epimerase: fadJ (Q5A_017820); 3-hydroxyacyl-CoA dehydrogenase / enoyl-CoA hydratase / 3-hydroxybutyryl-CoA epimerase / enoyl-CoA isomerase: fadB (Q5A_001190).
  N-Acetylornithine <=> N-Acetyl-L-glutamate 5-semialdehyde. N-Acetylornithine + 2-Oxoglutarate <=> N-Acetyl-L-glutamate 5-semialdehyde + L-Glutamate (R02283, EC 2.6.1.11). Catalysed by acetylornithine/N-succinyldiaminopimelate aminotransferase: argD (Q5A_023850).
  Prunasin <=> Mandelonitrile. Prunasin + H2O <=> Mandelonitrile + D-Glucose (R02558, EC 3.2.1.21). Catalysed by beta-glucosidase: bglX.
  (R,R)-Butane-2,3-diol <=> (R)-Acetoin. (R,R)-Butane-2,3-diol + NAD+ <=> (R)-Acetoin + NADH + H+ (R02946, EC 1.1.1.4). Catalysed by meso-butanediol dehydrogenase / (S,S)-butanediol dehydrogenase / diacetyl reductase: budC.
  Prunasin <=> Amygdalin. Prunasin + D-Glucose <=> Amygdalin + H2O (R02985, EC 3.2.1.21). Catalysed by beta-glucosidase: bglX.
  (S)-3-Hydroxybutanoyl-CoA <=> Crotonoyl-CoA. (S)-3-Hydroxybutanoyl-CoA <=> Crotonoyl-CoA + H2O (R03026, EC 4.2.1.17). Catalysed by enoyl-CoA hydratase: paaF_1 (Q5A_016005); 3-hydroxyacyl-CoA dehydrogenase / enoyl-CoA hydratase / 3-hydroxybutyryl-CoA epimerase: fadJ; 3-hydroxyacyl-CoA dehydrogenase / enoyl-CoA hydratase / 3-hydroxybutyryl-CoA epimerase / enoyl-CoA isomerase: fadB.
  (R)-3-(4-Hydroxyphenyl)lactate <=> 3-(4-Hydroxyphenyl)pyruvate. (R)-3-(4-Hydroxyphenyl)lactate + NAD+ <=> 3-(4-Hydroxyphenyl)pyruvate + NADH + H+ (R03337, EC 1.1.1.237). Catalysed by hydroxycarboxylate dehydrogenase B: ybiC.
  (R)-3-(4-Hydroxyphenyl)lactate <=> 3-(4-Hydroxyphenyl)pyruvate. (R)-3-(4-Hydroxyphenyl)lactate + NADP+ <=> 3-(4-Hydroxyphenyl)pyruvate + NADPH + H+ (R03339, EC 1.1.1.237). Catalysed by hydroxycarboxylate dehydrogenase B: ybiC.
  (S,S)-Butane-2,3-diol <=> (S)-Acetoin. (S,S)-Butane-2,3-diol + NAD+ <=> (S)-Acetoin + NADH + H+ (R03707, EC 1.1.1.76). Catalysed by meso-butanediol dehydrogenase / (S,S)-butanediol dehydrogenase / diacetyl reductase: budC; meso-butanediol dehydrogenase / (S,S)-butanediol dehydrogenase / diacetyl reductase: cpnA.
  5-Phosphoribosylamine <=> 5'-Phosphoribosylglycinamide. ATP + 5-Phosphoribosylamine + Glycine <=> ADP + Orthophosphate + 5'-Phosphoribosylglycinamide (R04144, EC 6.3.4.13). Catalysed by phosphoribosylamine---glycine ligase: purD_1 (Q5A_001395).
  5'-Phosphoribosylglycinamide <=> 5'-Phosphoribosyl-N-formylglycinamide. 10-Formyltetrahydrofolate + 5'-Phosphoribosylglycinamide <=> Tetrahydrofolate + 5'-Phosphoribosyl-N-formylglycinamide (R04325, EC 2.1.2.2). Catalysed by phosphoribosylglycinamide formyltransferase 1: purN (Q5A_018730).
  5'-Phosphoribosyl-N-formylglycinamide <=> 2-(Formamido)-N1-(5'-phosphoribosyl)acetamidine. ATP + 5'-Phosphoribosyl-N-formylglycinamide + L-Glutamine + H2O <=> ADP + Orthophosphate + 2-(Formamido)-N1-(5'-phosphoribosyl)acetamidine + L-Glutamate (R04463, EC 6.3.5.3). Catalysed by phosphoribosylformylglycinamidine synthase: purL (Q5A_019285).
  2-(Formamido)-N1-(5'-phosphoribosyl)acetamidine <=> Aminoimidazole ribotide. ATP + 2-(Formamido)-N1-(5'-phosphoribosyl)acetamidine <=> ADP + Orthophosphate + Aminoimidazole ribotide (R04208, EC 6.3.3.1). Catalysed by phosphoribosylformylglycinamidine cyclo-ligase: purM (Q5A_018725).
  Aminoimidazole ribotide <=> 5-Carboxyamino-1-(5-phospho-D-ribosyl)imidazole. ATP + Aminoimidazole ribotide + HCO3- <=> ADP + Orthophosphate + 5-Carboxyamino-1-(5-phospho-D-ribosyl)imidazole (R07404, EC 6.3.4.18). Catalysed by 5-(carboxyamino)imidazole ribonucleotide synthase: purK (Q5A_005405).
  5-Carboxyamino-1-(5-phospho-D-ribosyl)imidazole <=> 1-(5-Phospho-D-ribosyl)-5-amino-4-imidazolecarboxylate (R07405, EC 5.4.99.18). Catalysed by 5-(carboxyamino)imidazole ribonucleotide mutase: purE (Q5A_005410).
  1-(5-Phospho-D-ribosyl)-5-amino-4-imidazolecarboxylate <=> 1-(5'-Phosphoribosyl)-5-amino-4-(N-succinocarboxamide)-imidazole. ATP + 1-(5-Phospho-D-ribosyl)-5-amino-4-imidazolecarboxylate + L-Aspartate <=> ADP + Orthophosphate + 1-(5'-Phosphoribosyl)-5-amino-4-(N-succinocarboxamide)-imidazole (R04591, EC 6.3.2.6). Catalysed by phosphoribosylaminoimidazole-succinocarboxamide synthase: purC (Q5A_018625).
  1-(5'-Phosphoribosyl)-5-amino-4-(N-succinocarboxamide)-imidazole <=> 1-(5'-Phosphoribosyl)-5-amino-4-imidazolecarboxamide. 1-(5'-Phosphoribosyl)-5-amino-4-(N-succinocarboxamide)-imidazole <=> Fumarate + 1-(5'-Phosphoribosyl)-5-amino-4-imidazolecarboxamide (R04559, EC 4.3.2.2). Catalysed by adenylosuccinate lyase: purB (Q5A_010135).
  1-(5'-Phosphoribosyl)-5-amino-4-imidazolecarboxamide <=> 1-(5'-Phosphoribosyl)-5-formamido-4-imidazolecarboxamide. 10-Formyltetrahydrofolate + 1-(5'-Phosphoribosyl)-5-amino-4-imidazolecarboxamide <=> Tetrahydrofolate + 1-(5'-Phosphoribosyl)-5-formamido-4-imidazolecarboxamide (R04560, EC 2.1.2.3). Catalysed by phosphoribosylaminoimidazolecarboxamide formyltransferase / IMP cyclohydrolase: purH.
  5'-Phosphoribosylglycinamide <=> 5'-Phosphoribosyl-N-formylglycinamide. Formate + ATP + 5'-Phosphoribosylglycinamide <=> ADP + Orthophosphate + 5'-Phosphoribosyl-N-formylglycinamide (R06974, EC 6.3.1.21). Catalysed by phosphoribosylglycinamide formyltransferase 2: purT (Q5A_014695).
  (2S,3S)-3-Hydroxy-2-methylbutanoyl-CoA <=> 2-Methylacetoacetyl-CoA. (2S,3S)-3-Hydroxy-2-methylbutanoyl-CoA + NAD+ <=> 2-Methylacetoacetyl-CoA + NADH + H+ (R04203, EC 1.1.1.35). Catalysed by 3-hydroxyacyl-CoA dehydrogenase / enoyl-CoA hydratase / 3-hydroxybutyryl-CoA epimerase: fadJ; 3-hydroxyacyl-CoA dehydrogenase / enoyl-CoA hydratase / 3-hydroxybutyryl-CoA epimerase / enoyl-CoA isomerase: fadB.
  (2S,3S)-3-Hydroxy-2-methylbutanoyl-CoA <=> 2-Methylbut-2-enoyl-CoA. (2S,3S)-3-Hydroxy-2-methylbutanoyl-CoA <=> 2-Methylbut-2-enoyl-CoA + H2O (R04204, EC 4.2.1.17). Catalysed by enoyl-CoA hydratase: paaF_1; 3-hydroxyacyl-CoA dehydrogenase / enoyl-CoA hydratase / 3-hydroxybutyryl-CoA epimerase: fadJ; 3-hydroxyacyl-CoA dehydrogenase / enoyl-CoA hydratase / 3-hydroxybutyryl-CoA epimerase / enoyl-CoA isomerase: fadB.
  2-Octaprenyl-6-methoxy-1,4-benzoquinone <=> 2-Octaprenyl-3-methyl-6-methoxy-1,4-benzoquinone. 2-Octaprenyl-6-methoxy-1,4-benzoquinone + S-Adenosyl-L-methionine <=> 2-Octaprenyl-3-methyl-6-methoxy-1,4-benzoquinone + S-Adenosyl-L-homocysteine (R04990). Catalysed by demethylmenaquinone methyltransferase / 2-methoxy-6-polyprenyl-1,4-benzoquinol methylase: ubiE_1.
  2-Octaprenyl-3-methyl-5-hydroxy-6-methoxy-1,4-benzoquinone <=> Ubiquinone-8. 2-Octaprenyl-3-methyl-5-hydroxy-6-methoxy-1,4-benzoquinone + S-Adenosyl-L-methionine <=> Ubiquinone-8 + S-Adenosyl-L-homocysteine (R05614, EC 2.1.1.64). Catalysed by 2-polyprenyl-6-hydroxyphenyl methylase / 3-demethylubiquinone-9 3-methyltransferase: ubiG.
  Ethanol <=> Acetaldehyde. Ethanol + Ubiquinone <=> Acetaldehyde + Ubiquinol (R09479, EC 1.1.5.5). Catalysed by alcohol dehydrogenase (quinone), cytochrome c subunit: Q5A_010800.
  meso-2,3-Butanediol <=> (R)-Acetoin. meso-2,3-Butanediol + NAD+ <=> (R)-Acetoin + NADH + H+ (R10505, EC 1.1.1.-). Catalysed by meso-butanediol dehydrogenase / (S,S)-butanediol dehydrogenase / diacetyl reductase: budC; meso-butanediol dehydrogenase / (S,S)-butanediol dehydrogenase / diacetyl reductase: cpnA.
  Tabtoxinine-beta-lactam <=> N1-Acetyl-tabtoxinine-beta-lactam. Acetyl-CoA + Tabtoxinine-beta-lactam <=> CoA + N1-Acetyl-tabtoxinine-beta-lactam (R10893, EC 2.3.1.-). Catalysed by acetyltransferase: ttr_1 (Q5A_001255).
  Links Benzyl isothiocyanate and Benzylamine. Benzyl isothiocyanate + H2O <=> Benzylamine + Carbonyl sulfide (R13783). Catalysed by isothiocyanate hydrolase: Q5A_016055.
  Links Sinigrin and Sinigrin-6-phosphate. Sinigrin + Protein N(pi)-phospho-L-histidine <=> Sinigrin-6-phosphate + Protein histidine (R13791, EC 2.7.1.-). Catalysed by beta-glucoside PTS system EIICBA component: bglF_1 (Q5A_000505), bglF_3 (Q5A_011945).
  UDP-glucose <=> D-Glucose 1-phosphate. UTP + D-Glucose 1-phosphate <=> Diphosphate + UDP-glucose (R00289, EC 2.7.7.9). Catalysed by UTP--glucose-1-phosphate uridylyltransferase: galU_1 (Q5A_007850), galF (Q5A_007855), galU_2 (Q5A_014130).
  D-Fructose <=> D-Fructose 6-phosphate. ATP + D-Fructose <=> ADP + D-Fructose 6-phosphate (R00760, EC 2.7.1.4). Catalysed by fructokinase: mak (Q5A_004720), kdgK_2 (Q5A_022060).
  Sucrose <=> D-Fructose. Sucrose + H2O <=> D-Fructose + D-Glucose (R00801, EC 3.2.1.20, 3.2.1.26). Catalysed by alpha-glucosidase: malZ (Q5A_004795), malL_2 (Q5A_013155), Q5A_019035; beta-fructofuranosidase: sacA (Q5A_010520), scrB (Q5A_022075).
  UDP-glucose <=> alpha,alpha'-Trehalose 6-phosphate. UDP-glucose + alpha-D-Glucose 6-phosphate <=> UDP + alpha,alpha'-Trehalose 6-phosphate (R02737, EC 2.4.1.15). Catalysed by trehalose 6-phosphate synthase: otsA (Q5A_002490).
  Enzyme N6-(dihydrolipoyl)lysine + NAD+ <=> Enzyme N6-(lipoyl)lysine + NADH + H+ (R07618, EC 1.8.1.4). Catalysed by dihydrolipoyl dehydrogenase: lpd_1, lpdA, lpd_2.
  Sinigrin-6-phosphate + H2O <=> Allyl isothiocyanate + Sulfate + D-Glucose 6-phosphate (R13792, EC 3.2.1.86). Catalysed by 6-phospho-beta-glucosidase: bglB (Q5A_000510), bglH (Q5A_002450), gmuD_1 (Q5A_003665), bglC_1 (Q5A_011950), gmuD_2 (Q5A_012720), bglA (Q5A_012975), bglC_2 (Q5A_022145).

Other genes on the map
  glpE_1 (Q5A_024120): thiosulfate sulfurtransferase [K02439; EC 2.8.1.1]
  plsX (Q5A_009430): phosphate acyltransferase [K03621; EC 2.3.1.274]
  Q5A_003040: Gamma-butyrobetaine dioxygenase [K22874; EC 1.14.20.9, 1.14.20.10]
  Q5A_003035: hypothetical protein [K22952; EC 4.1.99.24]
  Q5A_002105: 2-(all-trans-polyprenyl)phenol 6-hydroxylase (prephenate) accessory factor UbiT [K24843]

This pathway is Biosynthesis of secondary metabolites - Serratia inhibens.
KEGG pathway sply01110

Modules complete in this genome
  Valine/isoleucine biosynthesis, pyruvate => valine / 2-oxobutanoate => isoleucine (M00019)
  Cysteine biosynthesis, serine => cysteine (M00021)
  Shikimate pathway, phosphoenolpyruvate + erythrose-4P => chorismate (M00022)
  Tryptophan biosynthesis, chorismate => tryptophan (M00023)
  Phenylalanine biosynthesis, chorismate => phenylpyruvate => phenylalanine (M00024)
  Riboflavin biosynthesis, plants and bacteria, GTP => riboflavin/FMN/FAD (M00125)
  C10-C20 isoprenoid biosynthesis, bacteria (M00364)
  Histidine biosynthesis, PRPP => histidine (M00026)
  Glyoxylate cycle (M00012)
  Menaquinone biosynthesis, chorismate (+ polyprenyl-PP) => menaquinol (M00116)
  Ubiquinone biosynthesis, prokaryotes, chorismate (+ polyprenyl-PP) => ubiquinol (M00117)
  Pantothenate biosynthesis, valine/L-aspartate => pantothenate (M00119)
  Threonine biosynthesis, aspartate => homoserine => threonine (M00018)
  Heme biosynthesis, plants and bacteria, glutamate => heme (M00121)
  C5 isoprenoid biosynthesis, non-mevalonate pathway (M00096)
  Leucine biosynthesis, 2-oxoisovalerate => 2-oxoisocaproate (M00432)
  Siroheme biosynthesis, glutamyl-tRNA => siroheme (M00846)
  Pyrrolnitrin biosynthesis, tryptophan => pyrrolnitrin (M00790)
  Dapdiamides biosynthesis, L-2,3-diaminopropanoate => dapdiamide A/B/C (M00904)
  Aerobactin biosynthesis, lysine => aerobactin (M00918)
  Ubiquinone biosynthesis, O2-independent, prokaryotes, chorismate (+ polyprenyl-PP) => ubiquinol (M00989)

Related pathways
  Glycolysis / Gluconeogenesis; Citrate cycle (TCA cycle); Pentose phosphate pathway; Ascorbate and aldarate metabolism; Ubiquinone and other terpenoid-quinone biosynthesis; Arginine biosynthesis; Purine metabolism; Alanine, aspartate and glutamate metabolism; Glycine, serine and threonine metabolism; Monobactam biosynthesis; Cysteine and methionine metabolism; Valine, leucine and isoleucine degradation; Valine, leucine and isoleucine biosynthesis; Lysine biosynthesis; Carbapenem biosynthesis; Histidine metabolism; Tryptophan metabolism; Phenylalanine, tyrosine and tryptophan biosynthesis; Novobiocin biosynthesis; Staurosporine biosynthesis; Phosphonate and phosphinate metabolism; Cyanoamino acid metabolism; Starch and sucrose metabolism; Streptomycin biosynthesis; Polyketide sugar unit biosynthesis; Acarbose and validamycin biosynthesis; Glycerophospholipid metabolism; alpha-Linolenic acid metabolism; Glyoxylate and dicarboxylate metabolism; Butanoate metabolism; Riboflavin metabolism; Pantothenate and CoA biosynthesis; Porphyrin metabolism; Terpenoid backbone biosynthesis; Biosynthesis of various other secondary metabolites; Biosynthesis of various antibiotics; Biosynthesis of various plant secondary metabolites; Biosynthesis of siderophore group nonribosomal peptides
